Cell wall biosynthesis in Staphylococcus aureus subsp aureus LCT SA112
Subsystem of AGORA2 Staphylococcus aureus subsp aureus LCT SA112, a genome-scale metabolic model of Staphylococcus aureus subsp aureus LCT SA112, version 2.01. It holds 74 reactions and 32 genes.

1. CDP-glycerol polyglycerophosphate glycerophosphotransferase
   N-Acetyl-beta-D-mannosaminyl-1,4-N-acetyl-D- glucosaminyldiphosphoundecaprenol + 45 CDPglycerol ⇌ 45 CMP + 45 proton + Prenol-45n teichoic acid  (cytosol)
   Genes: UY5_RS0100705 and unknown gene

2. D-alanine-polyphosphoribitol ligase
   45 D-alanine + 45 ATP + Prenol-45n teichoic acid → 45 AMP + 45 Water + 45 Diphosphate + Prenol-45n teichoic acid-alanine substituted  (cytosol)
   Genes: UY5_RS0101815 and UY5_RS0101810 and UY5_RS0101805 and UY5_RS0101800

3. Teichoic acid D-alanine substituted export
   Peptidoglycan polymer (n-1 subunits) + Prenol-45n teichoic acid-alanine substituted ⇌ glycerol teichoic acid (n=45), linked, D-ala substituted + Undecaprenyl phosphate  (cytosol)
   Genes: (UY5_RS0100700 or UY5_RS0107400) and (UY5_RS0100695 or UY5_RS0107405)

4. UDP-N-acetylglucosamine:undecaprenylphosphate N-acetylglucosamine -1-phosphate transferase, EC 2.7.8.33
   UDP-N-acetyl-alpha-D-glucosamine(2-) + Undecaprenyl phosphate → UMP + Undecaprenyl diphospho N-acetyl-glucosamine  (cytosol)
   Genes: UY5_RS0101285

5. Minor teichoic acid synthesis (n=30)
   Water + 30 UDP-N-acetyl-D-galactosamine(2-) + 30 UDPglucose ⇌ minor teichoic acid (acetylgalactosamine glucose phosphate, n=30) + 30 UDP + 30 UMP  (cytosol)

6. teichuronic acid n=45 unlinked GalNAc-GlcA repeated
   45 UDP-N-acetyl-D-galactosamine(2-) + 45 UDP-D-glucuronate ⇌ 45 proton + teichuronic acid (GlcA + GalNac, 45 repeating unit) + 45 UDP + 45 UMP  (cytosol)
   Genes: unknown genes and UY5_RS0112005 and unknown genes

7. phospho-N-acetylmuramoyl-pentapeptide-transferase (gamma-glutamate), EC 2.7.8.13
   UDP-N-acetylmuramoyl-L-alanyl-gamma-D-glutamyl-L-lysyl-D-alanyl-D-alanine + Undecaprenyl phosphate → Undecaprenyl-diphospho-N-acetylmuramoyl-L-alanyl-gamma-D-glutamyl-L-lysyl-D-alanyl-D-alanine + UMP  (cytosol)
   Genes: UY5_RS0103240

8. UDP-N-acetylglucosamine-N-acetylmuramyl-(pentapeptide)pyrophosphoryl-undecaprenol N-acetylglucosamine transferase, EC 2.4.1.227
   Undecaprenyl-diphospho-N-acetylmuramoyl-L-alanyl-gamma-D-glutamyl-L-lysyl-D-alanyl-D-alanine + UDP-N-acetyl-alpha-D-glucosamine(2-) → proton + Undecaprenyl-diphospho-N-acetylmuramoyl-(N-acetylglucosamine)-L-alanyl-gamma-D-glutamyl-L-lysyl-D-alanyl-D-alanine + UDP  (cytosol)
   Genes: UY5_RS0104570

9. glutamine synthetase (uaaGgla), EC 6.3.1.2
   ATP + Ammonium + Undecaprenyl-diphospho-N-acetylmuramoyl-(N-acetylglucosamine)-L-alanyl-gamma-D-glutamyl-L-lysyl-D-alanyl-D-alanine → ADP + proton + hydrogenphosphate + Undecaprenyl-diphospho-N-acetylmuramoyl-(N-acetylglucosamine)-L-alanyl-D-isoglutaminyl-L-lysyl-D-alanyl-D-alanine  (cytosol)
   Genes: UY5_RS0103890

10. phospho-N-acetylmuramoyl-pentapeptide-transferase (meso-2,6-diaminopimelate), EC 2.7.8.13
   Undecaprenyl phosphate + UDP-N-acetylmuramoyl-L-alanyl-D-glutamyl-meso-2,6-diaminopimeloyl-D-alanyl-D-alanine → Undecaprenyl-diphospho-N-acetylmuramoyl-L-alanyl-D-glutamyl-meso-2,6-diaminopimeloyl-D-alanyl-D-alanine + UMP  (cytosol)
   Genes: UY5_RS0103240

11. UDP-N-acetylglucosamine-N-acetylmuramyl-(pentapeptide)pyrophosphoryl-undecaprenol N-acetylglucosamine transferase, EC 2.4.1.227
   UDP-N-acetyl-alpha-D-glucosamine(2-) + Undecaprenyl-diphospho-N-acetylmuramoyl-L-alanyl-D-glutamyl-meso-2,6-diaminopimeloyl-D-alanyl-D-alanine → proton + Undecaprenyl-diphospho-N-acetylmuramoyl-(N-acetylglucosamine)-L-ala-D-glu-meso-2,6-diaminopimeloyl-D-ala-D-ala + UDP  (cytosol)
   Genes: UY5_RS0104570

12. glutamine synthetase (uaagmda), EC 6.3.1.2
   ATP + Ammonium + Undecaprenyl-diphospho-N-acetylmuramoyl-(N-acetylglucosamine)-L-ala-D-glu-meso-2,6-diaminopimeloyl-D-ala-D-ala → ADP + proton + hydrogenphosphate + Undecaprenyl-diphospho-N-acetylmuramoyl-(N-acetylglucosamine)-L-alanyl-D-glutaminyl-meso-2,6-diaminopimeloyl-D-alanyl-D-alanine  (cytosol)
   Genes: UY5_RS0103890

13. Peptidoglycan subunit synthesis
   Peptidoglycan polymer (n-1 subunits) + proton + Undecaprenyl-diphospho-N-acetylmuramoyl-(N-acetylglucosamine)-L-ala-D-glu-meso-2,6-diaminopimeloyl-D-ala-D-ala → Peptidoglycan polymer (n subunits) + Carbon dioxide + Undecaprenyl diphosphate  (cytosol)
   Genes: UY5_RS0106525 or UY5_RS0104745

14. undecaprenyl-diphosphatase, EC 3.6.1.27
   Water + Undecaprenyl diphosphate → proton + hydrogenphosphate + Undecaprenyl phosphate  (cytosol)
   Genes: UY5_RS0100940

15. Teichoic acid glucose substituted export
   Peptidoglycan polymer (n-1 subunits) + Prenol-45n teichoic acid-glucose substituted ⇌ glycerol teichoic acid (n=45), linked, glucose substituted + Undecaprenyl phosphate  (cytosol)
   Genes: (UY5_RS0107405 or UY5_RS0100695) and (UY5_RS0100700 or UY5_RS0107400)

16. Teichoic acid unsubstituted export
   Peptidoglycan polymer (n-1 subunits) + Prenol-45n teichoic acid ⇌ glycerol teichoic acid (n=45), linked, unsubstituted + Undecaprenyl phosphate  (cytosol)
   Genes: (UY5_RS0107400 or UY5_RS0100700) and (UY5_RS0107405 or UY5_RS0100695)

17. Polyglycerol-phosphate alpha-glucosyltransferase
   Prenol-45n teichoic acid + 45 UDPglucose ⇌ 45 proton + Prenol-45n teichoic acid-glucose substituted + 45 UDP  (cytosol)
   Genes: UY5_RS0100320 or UY5_RS0102365 or UY5_RS0100315

18. glucosamine-1-phosphate N-acetyltransferase, EC 2.3.1.157
   Acetyl-CoA + D-Glucosamine 1-phosphate → N-Acetyl-D-glucosamine 1-phosphate + Coenzyme A + proton  (cytosol)
   Genes: 1163749.3.2535_5_4.peg

19. glutamine synthetase (uaaAgld), EC 6.3.1.2
   ATP + Ammonium + Undecaprenyl-diphospho-N-acetylmuramoyl-(N-acetylglucosamine)-L-alanyl-D-glutamyl-L-lysyl-D-alanyl-D-alanine → ADP + proton + hydrogenphosphate + Undecaprenyl-diphospho-N-acetylmuramoyl-(N-acetylglucosamine)-L-alanyl-D-glutaminyl-L-lysyl-D-alanyl-D-alanine  (cytosol)
   Genes: UY5_RS0103890

20. Hexadecanoyl(palmitoyl)-glycerol-3-phosphate O-acyltransferase
   Glycerol 3-phosphate + fa6coa,Iso-C16:0 CoA Isohexadecanoyl-CoA ⇌ 1-hexadecanoyl-sn-glycerol 3-phosphate + Coenzyme A  (cytosol)
   Genes: UY5_RS0104235 and UY5_RS0103475

21. isoheptadecanoyl-UDP-glucosyltransferase (monoglucosyl)
   1,2-Diisoheptadecanoyl-sn-glycerol + UDPglucose ⇌ proton + Monoglucosyl-1,2 diisoheptadecanoylglycerol + UDP  (cytosol)
   Genes: UY5_RS0102250

22. isoheptadecanoyl-UDP-glucosyltransferase (diglucosyl)
   Monoglucosyl-1,2 diisoheptadecanoylglycerol + UDPglucose ⇌ Diglucosyl-1,2 diisoheptadecanoylglycerol + proton + UDP  (cytosol)
   Genes: UY5_RS0102250

23. isoheptadecanoyl-lipoteichoic acid synthesis (n=24), linked, unsubstituted, EC 2.7.8.12
   24 CDPglycerol + Diglucosyl-1,2 diisoheptadecanoylglycerol ⇌ 24 CMP + 24 proton + Isoheptadecanoyllipoteichoic acid (n=24), linked, unsubstituted  (cytosol)

24. Isoheptadecanoyl-lipoteichoic acid synthesis n=24 linked glucose substituted
   Isoheptadecanoyllipoteichoic acid (n=24), linked, unsubstituted + 24 UDPglucose ⇌ 24 proton + Isoheptadecanoyllipoteichoic acid (n=24), linked, glucose substituted + 24 UDP  (cytosol)
   Genes: UY5_RS0100315 or UY5_RS0102365 or UY5_RS0100320

25. Isoheptadecanoyl-lipoteichoic acid synthesis n=24 unlinked D-alanine substituted
   24 D-alanine + 24 ATP + Isoheptadecanoyllipoteichoic acid (n=24), linked, unsubstituted → 24 AMP + 24 Water + Isoheptadecanoyllipoteichoic acid (n=24), linked, D-alanine substituted + 24 Diphosphate  (cytosol)
   Genes: UY5_RS0101815

26. isoheptadecanoyl-lipoteichoic acid synthesis (n=24), linked, N-acetylglucosamine substituted, EC 2.7.8.-
   Isoheptadecanoyllipoteichoic acid (n=24), linked, unsubstituted + 24 UDP-N-acetyl-alpha-D-glucosamine(2-) ⇌ 24 proton + Isoheptadecanoyllipoteichoic acid (n=24), linked, N-acetyl-D-glucosamine + 24 UDP  (cytosol)
   Genes: UY5_RS0101285

27. isopentadecanoyl-UDP-glucosyltransferase (monoglucosyl)
   1,2-Diisopentadecanoyl-sn-glycerol + UDPglucose ⇌ proton + Monoglucosyl-1,2 diisopentadecanoylglycerol + UDP  (cytosol)
   Genes: UY5_RS0102250

28. isopentadecanoyl-UDP-glucosyltransferase (diglucosyl)
   Monoglucosyl-1,2 diisopentadecanoylglycerol + UDPglucose ⇌ Diglucosyl-1,2 diisopentadecanoylglycerol + proton + UDP  (cytosol)
   Genes: UY5_RS0102250

29. isotetradecanoyl-UDP-glucosyltransferase (monoglucosyl)
   1,2-Diisotetradecanoyl-sn-glycerol + UDPglucose ⇌ proton + Monoglucosyl-1,2 diisotetradecanoylglycerol + UDP  (cytosol)
   Genes: UY5_RS0102250

30. isotetradecanoyl-UDP-glucosyltransferase (diglucosyl)
   Monoglucosyl-1,2 diisotetradecanoylglycerol + UDPglucose ⇌ Diglucosyl-1,2 diisotetradecanoylglycerol + proton + UDP  (cytosol)
   Genes: UY5_RS0102250

31. isohexadecanoyl-UDP-glucosyltransferase (monoglucosyl)
   1,2-Diisohexadecanoyl-sn-glycerol + UDPglucose ⇌ proton + Monoglucosyl-1,2 diisohexadecanoylglycerol + UDP  (cytosol)
   Genes: UY5_RS0102250

32. isohexadecanoyl-UDP-glucosyltransferase (diglucosyl)
   Monoglucosyl-1,2 diisohexadecanoylglycerol + UDPglucose ⇌ Diglucosyl-1,2 diisohexadecanoylglycerol + proton + UDP  (cytosol)
   Genes: UY5_RS0102250

33. Myristoyl-UDP-glucosyltransferase monoglucosyl
   1,2-Diacyl-sn-glycerol (ditetradecanoyl, n-C14:0) + UDPglucose ⇌ proton + Monoglucosyl-1,2 dimyristoylglycerol + UDP  (cytosol)
   Genes: UY5_RS0102250

34. Myristoyl-UDP-glucosyltransferase diglucosyl
   Monoglucosyl-1,2 dimyristoylglycerol + UDPglucose ⇌ Diglucosyl-1,2 dimyristoylglycerol + proton + UDP  (cytosol)
   Genes: UY5_RS0102250

35. phosphoglucosamine mutase, EC 5.4.2.10
   D-Glucosamine 1-phosphate ⇌ D-Glucosamine 6-phosphate  (cytosol)
   Genes: 1163749.3.1566_3.peg or 1163749.3.1887_3.peg

36. Palmitoyl-UDP-glucosyltransferase monoglucosyl
   1,2-Diacyl-sn-glycerol (dihexadecanoyl, n-C16:0) + UDPglucose ⇌ proton + Monoglucosyl-1,2 dipalmitoylglycerol + UDP  (cytosol)
   Genes: UY5_RS0102250

37. Palmitoyl-UDP-glucosyltransferase diglucosyl
   Monoglucosyl-1,2 dipalmitoylglycerol + UDPglucose ⇌ Diglucosyl-1,2 dipalmitoylglycerol + proton + UDP  (cytosol)
   Genes: UY5_RS0102250

38. Stearoyl-glycerol-3-phosphate O-acyltransferase
   Glycerol 3-phosphate + Stearoyl-CoA (n-C18:0CoA) → 1-octadecanoyl-sn-glycerol 3-phosphate + Coenzyme A  (cytosol)
   Genes: UY5_RS0104235 and UY5_RS0103475

39. Stearoyl-UDP-glucosyltransferase monoglucosyl
   1,2-Diacyl-sn-glycerol (dioctadecanoyl, n-C18:0) + UDPglucose → proton + Monoglucosyl-1,2 distearoylglycerol + UDP  (cytosol)
   Genes: UY5_RS0102250

40. Stearoyl-UDP-glucosyltransferase diglucosyl
   Monoglucosyl-1,2 distearoylglycerol + UDPglucose → Diglucosyl-1,2 distearoylglycerol + proton + UDP  (cytosol)
   Genes: UY5_RS0102250

41. stearoyl-lipoteichoic acid synthesis (n=24), linked, unsubstituted, EC 2.7.8.12
   24 CDPglycerol + Diglucosyl-1,2 distearoylglycerol ⇌ 24 CMP + 24 proton + Stearoyllipoteichoic acid (n=24), linked, unsubstituted  (cytosol)

42. Stearoyl-lipoteichoic acsd synthesis n=24 linked glucose substituted
   Stearoyllipoteichoic acid (n=24), linked, unsubstituted + 24 UDPglucose ⇌ 24 proton + Stearoyllipoteichoic acid (n=24), linked, glucose substituted + 24 UDP  (cytosol)
   Genes: UY5_RS0102365 or UY5_RS0100320 or UY5_RS0100315

43. Stearoyl-lipoteichoic acid synthesis n=24 unlinked D-alanine substituted
   24 D-alanine + 24 ATP + Stearoyllipoteichoic acid (n=24), linked, unsubstituted → 24 AMP + 24 Water + 24 Diphosphate + Stearoyllipoteichoic acid (n=24), linked, D-alanine substituted  (cytosol)
   Genes: UY5_RS0101815

44. stearoyl-lipoteichoic acid synthesis (n=24), linked, N-acetylglucosamine substituted, EC 2.7.8.-
   Stearoyllipoteichoic acid (n=24), linked, unsubstituted + 24 UDP-N-acetyl-alpha-D-glucosamine(2-) ⇌ 24 proton + Stearoyllipoteichoic acid (n=24), linked, N-acetyl-D-glucosamine + 24 UDP  (cytosol)
   Genes: UY5_RS0101285

45. Tetradecanoyl-CoA(myristoyl)-glycerol-3-phosphate O-acyltransferase
   Glycerol 3-phosphate + Tetradecanoyl-CoA (n-C14:0CoA) ⇌ 1-tetradecanoyl-sn-glycerol 3-phosphate + Coenzyme A  (cytosol)
   Genes: UY5_RS0103475 and UY5_RS0104235

46. anteisoheptadecanoyl-lipoteichoic acid synthesis (n=24), linked, unsubstituted, EC 2.7.8.12
   24 CDPglycerol + Diglucosyl-1,2 dianteisoheptadecanoylglycerol ⇌ Anteisoheptadecanoyllipoteichoic acid (n=24), linked, unsubstituted + 24 CMP + 24 proton  (cytosol)

47. Anteisoheptadecanoyl-lipoteichoic acid synthesis n=24 linked glucose substituted
   Anteisoheptadecanoyllipoteichoic acid (n=24), linked, unsubstituted + 24 UDPglucose ⇌ Anteisoheptadecanoyllipoteichoic acid (n=24), linked, glucose substituted + 24 proton + 24 UDP  (cytosol)
   Genes: UY5_RS0100315 or UY5_RS0100320 or UY5_RS0102365

48. Anteisoheptadecanoyl-lipoteichoic acid synthesis n=24 unlinked D-alanine substituted
   Anteisoheptadecanoyllipoteichoic acid (n=24), linked, unsubstituted + 24 D-alanine + 24 ATP → Anteisoheptadecanoyllipoteichoic acid (n=24), linked, D-alanine substituted + 24 AMP + 24 Water + 24 Diphosphate  (cytosol)
   Genes: UY5_RS0101815

49. anteisoheptadecanoyl-lipoteichoic acid synthesis (n=24), linked, N-acetylglucosamine substituted, EC 2.7.8.-
   Anteisoheptadecanoyllipoteichoic acid (n=24), linked, unsubstituted + 24 UDP-N-acetyl-alpha-D-glucosamine(2-) ⇌ Anteisoheptadecanoyllipoteichoic acid (n=24), linked, N-acetyl-D-glucosamine + 24 proton + 24 UDP  (cytosol)
   Genes: UY5_RS0101285

50. Myristoyl-lipoteichoic acid synthesis n=24 linked glucose substituted
   Myristoyllipoteichoic acid (n=24), linked, unsubstituted + 24 UDPglucose ⇌ 24 proton + Myristoyllipoteichoic acid (n=24), linked, glucose substituted + 24 UDP  (cytosol)
   Genes: UY5_RS0100315 or UY5_RS0102365 or UY5_RS0100320

51. Palmitoyl-lipoteichoic acid synthesis n=24 linked glucose substituted
   Palmitoyllipoteichoic acid (n=24), linked, unsubstituted + 24 UDPglucose ⇌ 24 proton + Palmitoyllipoteichoic acid (n=24), linked, glucose substituted + 24 UDP  (cytosol)
   Genes: UY5_RS0100315 or UY5_RS0100320 or UY5_RS0102365

52. Anteisopentadecanoyl-lipoteichoic acid synthesis n=24 linked glucose substituted
   Anteisopentadecanoyllipoteichoic acid (n=24), linked, unsubstituted + 24 UDPglucose ⇌ Anteisopentadecanoyllipoteichoic acid (n=24), linked, glucose substituted + 24 proton + 24 UDP  (cytosol)
   Genes: UY5_RS0100315 or UY5_RS0100320 or UY5_RS0102365

53. Isotetradecanoyl-lipoteichoic acid synthesis n=24 linked glucose substituted
   Isotetradecanoyllipoteichoic acid (n=24), linked, unsubstituted + 24 UDPglucose ⇌ 24 proton + Isotetradecanoyllipoteichoic acid (n=24), linked, glucose substituted + 24 UDP  (cytosol)
   Genes: UY5_RS0102365 or UY5_RS0100320 or UY5_RS0100315

54. Isopentadecanoyl-lipoteichoic acid synthesis n=24 linked glucose substituted
   Isopentadecanoyllipoteichoic acid (n=24), linked, unsubstituted + 24 UDPglucose ⇌ 24 proton + Isopentadecanoyllipoteichoic acid (n=24), linked, glucose substituted + 24 UDP  (cytosol)
   Genes: UY5_RS0100315 or UY5_RS0100320 or UY5_RS0102365

55. Isohexadecanoyl-lipoteichoic acid synthesis n=24 linked glucose substituted
   Isohexadecanoyllipoteichoic acid (n=24), linked, unsubstituted + 24 UDPglucose ⇌ 24 proton + Isohexadecanoyllipoteichoic acid (n=24), linked, glucose substituted + 24 UDP  (cytosol)
   Genes: UY5_RS0100315 or UY5_RS0100320 or UY5_RS0102365

56. Myristoyl-lipoteichoic acid synthesis n=24 unlinked D-alanine substituted
   24 D-alanine + 24 ATP + Myristoyllipoteichoic acid (n=24), linked, unsubstituted → 24 AMP + 24 Water + Myristoyllipoteichoic acid (n=24), linked, D-alanine substituted + 24 Diphosphate  (cytosol)
   Genes: UY5_RS0101815

57. Palmitoyl-lipoteichoic acid synthesis n=24 unlinked D-alanine substituted
   24 D-alanine + 24 ATP + Palmitoyllipoteichoic acid (n=24), linked, unsubstituted → 24 AMP + 24 Water + Palmitoyllipoteichoic acid (n=24), linked, D-alanine substituted + 24 Diphosphate  (cytosol)
   Genes: UY5_RS0101815

58. Anteisopentadecanoyl-lipoteichoic acid synthesis n=24 unlinked D-alanine substituted
   Anteisopentadecanoyllipoteichoic acid (n=24), linked, unsubstituted + 24 D-alanine + 24 ATP → Anteisopentadecanoyllipoteichoic acid (n=24), linked, D-alanine substituted + 24 AMP + 24 Water + 24 Diphosphate  (cytosol)
   Genes: UY5_RS0101815

59. Isotetradecanoyl-lipoteichoic acid synthesis n=24 unlinked D-alanine substituted
   24 D-alanine + 24 ATP + Isotetradecanoyllipoteichoic acid (n=24), linked, unsubstituted → 24 AMP + 24 Water + Isotetradecanoyllipoteichoic acid (n=24), linked, D-alanine substituted + 24 Diphosphate  (cytosol)
   Genes: UY5_RS0101815

60. Isopentadecanoyl-lipoteichoic acid synthesis n=24 unlinked D-alanine substituted
   24 D-alanine + 24 ATP + Isopentadecanoyllipoteichoic acid (n=24), linked, unsubstituted → 24 AMP + 24 Water + Isopentadecanoyllipoteichoic acid (n=24), linked, D-alanine substituted + 24 Diphosphate  (cytosol)
   Genes: UY5_RS0101815

61. Isohexadecanoyl-lipoteichoic acid synthesis n=24 unlinked D-alanine substituted
   24 D-alanine + 24 ATP + Isohexadecanoyllipoteichoic acid (n=24), linked, unsubstituted → 24 AMP + 24 Water + Isohexadecanoyllipoteichoic acid (n=24), linked, D-alanine substituted + 24 Diphosphate  (cytosol)
   Genes: UY5_RS0101815

62. myristoyl-lipoteichoic acid synthesis (n=24), linked, N-acetylglucosamine substituted, EC 2.7.8.-
   Myristoyllipoteichoic acid (n=24), linked, unsubstituted + 24 UDP-N-acetyl-alpha-D-glucosamine(2-) ⇌ 24 proton + Myristoyllipoteichoic acid (n=24), linked, N-acetyl-D-glucosamine + 24 UDP  (cytosol)
   Genes: UY5_RS0101285

63. palmitoyl-lipoteichoic acid synthesis (n=24), linked, N-acetylglucosamine substituted, EC 2.7.8.-
   Palmitoyllipoteichoic acid (n=24), linked, unsubstituted + 24 UDP-N-acetyl-alpha-D-glucosamine(2-) ⇌ 24 proton + Palmitoyllipoteichoic acid (n=24), linked, N-acetyl-D-glucosamine + 24 UDP  (cytosol)
   Genes: UY5_RS0101285

64. anteisopentadecanoyl-lipoteichoic acid synthesis (n=24), linked, N-acetylglucosamine substituted, EC 2.7.8.-
   Anteisopentadecanoyllipoteichoic acid (n=24), linked, unsubstituted + 24 UDP-N-acetyl-alpha-D-glucosamine(2-) ⇌ Anteisopentadecanoyllipoteichoic acid (n=24), linked, N-acetyl-D-glucosamine + 24 proton + 24 UDP  (cytosol)
   Genes: UY5_RS0101285

65. isotetradecanoyl-lipoteichoic acid synthesis (n=24), linked, N-acetylglucosamine substituted, EC 2.7.8.-
   Isotetradecanoyllipoteichoic acid (n=24), linked, unsubstituted + 24 UDP-N-acetyl-alpha-D-glucosamine(2-) ⇌ 24 proton + Isotetradecanoyllipoteichoic acid (n=24), linked, N-acetyl-D-glucosamine + 24 UDP  (cytosol)
   Genes: UY5_RS0101285

66. isopentadecanoyl-lipoteichoic acid synthesis (n=24), linked, N-acetylglucosamine substituted, EC 2.7.8.-
   Isopentadecanoyllipoteichoic acid (n=24), linked, unsubstituted + 24 UDP-N-acetyl-alpha-D-glucosamine(2-) ⇌ 24 proton + Isopentadecanoyllipoteichoic acid (n=24), linked, N-acetyl-D-glucosamine + 24 UDP  (cytosol)
   Genes: UY5_RS0101285

67. isohexadecanoyl-lipoteichoic acid synthesis (n=24), linked, N-acetylglucosamine substituted, EC 2.7.8.-
   Isohexadecanoyllipoteichoic acid (n=24), linked, unsubstituted + 24 UDP-N-acetyl-alpha-D-glucosamine(2-) ⇌ 24 proton + Isohexadecanoyllipoteichoic acid (n=24), linked, N-acetyl-D-glucosamine + 24 UDP  (cytosol)
   Genes: UY5_RS0101285

68. UDP-N-acetylenolpyruvoylglucosamine reductase, EC 1.1.1.158
   proton + Nicotinamide adenine dinucleotide phosphate - reduced + UDP-N-acetyl-3-O-(1-carboxyvinyl)-D-glucosamine → Nicotinamide adenine dinucleotide phosphate + UDP-N-acetylmuramate  (cytosol)
   Genes: UY5_RS0101240

69. UDP-N-acetylmuramoyl-L-alanine synthetase, EC 6.3.2.8
   L-alanine + ATP + UDP-N-acetylmuramate → ADP + proton + hydrogenphosphate + UDP-N-acetylmuramoyl-L-alanine  (cytosol)
   Genes: UY5_RS0106595

70. UDP-N-acetylmuramoyl-L-alanyl-D-glutamate synthetase, EC 6.3.2.9
   ATP + D-Glutamate + UDP-N-acetylmuramoyl-L-alanine → ADP + proton + hydrogenphosphate + UDP-N-acetylmuramoyl-L-alanyl-D-glutamate  (cytosol)
   Genes: UY5_RS0103245

71. UDP-N-acetylmuramoyl-L-alanyl-D-glutamyl-meso-2,6-diaminopimelate synthetase, EC 6.3.2.13
   meso-2,6-Diaminoheptanedioate + ATP + UDP-N-acetylmuramoyl-L-alanyl-D-glutamate → ADP + proton + hydrogenphosphate + UDP-N-acetylmuramoyl-L-alanyl-D-gamma-glutamyl-meso-2,6-diaminopimelate  (cytosol)

72. UDP-N-acetylmuramoyl-L-alanyl-D-glutamyl-meso-2,6-diaminopimeloyl-D-alanyl-D-alanine synthetase, EC 6.3.2.15
   D-Alanyl-D-alanine + ATP + UDP-N-acetylmuramoyl-L-alanyl-D-gamma-glutamyl-meso-2,6-diaminopimelate → ADP + proton + hydrogenphosphate + UDP-N-acetylmuramoyl-L-alanyl-D-glutamyl-meso-2,6-diaminopimeloyl-D-alanyl-D-alanine  (cytosol)

73. Undecaprenyl diphosphate synthase, EC 2.5.1.31
   Farnesyl diphosphate + 8 Isopentenyl diphosphate → 8 Diphosphate + Undecaprenyl diphosphate  (cytosol)
   Genes: UY5_RS0103650

74. URFGTT, EC 2.1.1.-
   2-Octaprenyl-6-methoxy-1,4-benzoquinone + S-Adenosyl-L-methionine → 2-Octaprenyl-3-methyl-6-methoxy-1,4-benzoquinone + S-Adenosyl-L-homocysteine + proton  (cytosol)
   Genes: 1163749.3.2310_13.peg or 1163749.3.885_13.peg